Triacylglycerol degradation in an organism or community that the file does not name
Subsystem of Generated from BioCyc Pathway/Genome Database (streppneumo/isp), a genome-scale metabolic model of an organism or community that the file does not name. It holds 4 reactions.
The model file names no subsystems; reactions are grouped by the subsystem or pathway that their identifiers have in BiGG, VMH, KEGG or MetaCyc, so a group may be only a fragment of its pathway.

reaction | equation | compartment | EC | gene rule | PMID
TRIACYLGLYCEROL-LIPASE-RXN: GA 56 | a triacyl-sn-glycerol: + H2O: H2O -> a diglyceride: + a carboxylate: + H+: H | CCO-CYTOSOL | - | - | -
RXN-1602 | a diglyceride: + H2O: H2O -> a 2-monoglyceride: + a fatty acid: | CCO-CYTOSOL | - | - | -
RXN-1603 | a 2-monoglyceride: -> a 1-monoglyceride: | CCO-CYTOSOL | - | - | -
RXN-12086: GA 56 | tributyrin: C15H26O6 + H2O: H2O <-> H+: H + 1,2-dibutyrin: C11H20O5 + n-butanoate: C4H7O2 | CCO-CYTOSOL | - | - | -